Metabolic pathways - Thermococcus gammatolerans (part 1 of 3)
KEGG pathway tga01100
Organism: Thermococcus gammatolerans (Prokaryotes > Archaea > Methanobacteriota > Thermococcus)
Projected from a reference pathway through KEGG orthologs, so not all of it need apply to this organism.
Class: Pathway map

Glycolysis (Embden-Meyerhof pathway), glucose => pyruvate (module M00001, complete in this genome)
1. alpha-D-Glucose <=> alpha-D-Glucose 6-phosphate. alpha-D-Glucose + ADP <=> alpha-D-Glucose 6-phosphate + AMP (R09085, EC 2.7.1.147). Catalysed by ADP-dependent phosphofructokinase/glucokinase: glkA (TGAM_0818), pfkC (TGAM_1465).
2. alpha-D-Glucose 6-phosphate <=> D-Fructose 6-phosphate (R13199, EC 5.3.1.9). Catalysed by glucose-6-phosphate isomerase, archaeal: pgiA (TGAM_1078).
3. D-Fructose 6-phosphate <=> D-Fructose 1,6-bisphosphate. ADP + D-Fructose 6-phosphate <=> AMP + D-Fructose 1,6-bisphosphate (R05805, EC 2.7.1.146). Catalysed by ADP-dependent phosphofructokinase/glucokinase: glkA, pfkC.
4. D-Fructose 1,6-bisphosphate <=> Glycerone phosphate + D-Glyceraldehyde 3-phosphate (R01068, EC 4.1.2.13). Catalysed by fructose 1,6-bisphosphate aldolase/phosphatase: fbp (TGAM_0123); fructose-bisphosphate aldolase, class I: fba (TGAM_1754).
5. Glycerone phosphate <=> D-Glyceraldehyde 3-phosphate. D-Glyceraldehyde 3-phosphate <=> Glycerone phosphate (R01015, EC 5.3.1.1). Catalysed by triosephosphate isomerase (TIM): tpiA (TGAM_0313).
6. D-Glyceraldehyde 3-phosphate <=> 3-Phospho-D-glyceroyl phosphate. D-Glyceraldehyde 3-phosphate + Orthophosphate + NAD+ <=> 3-Phospho-D-glyceroyl phosphate + NADH + H+ (R01061, EC 1.2.1.59). Catalysed by glyceraldehyde-3-phosphate dehydrogenase (NAD(P)+) (phosphorylating): gap (TGAM_1667). Alternatively: D-Glyceraldehyde 3-phosphate + Orthophosphate + NADP+ <=> 3-Phospho-D-glyceroyl phosphate + NADPH + H+ (R01063, EC 1.2.1.59). Catalysed by glyceraldehyde-3-phosphate dehydrogenase (NAD(P)+) (phosphorylating): gap.
7. 3-Phospho-D-glyceroyl phosphate <=> 3-Phospho-D-glycerate. ATP + 3-Phospho-D-glycerate <=> ADP + 3-Phospho-D-glyceroyl phosphate (R01512, EC 2.7.2.3). Catalysed by phosphoglycerate kinase: pgk (TGAM_1318).
  Alternative to steps 6-7: D-Glyceraldehyde 3-phosphate <=> 3-Phospho-D-glycerate. D-Glyceraldehyde 3-phosphate + H2O + 2 Oxidized ferredoxin <=> 3-Phospho-D-glycerate + 2 H+ + 2 Reduced ferredoxin (R07159, EC 1.2.7.6). Catalysed by glyceraldehyde-3-phosphate dehydrogenase (ferredoxin): gor (TGAM_0122).
8. 3-Phospho-D-glycerate <=> 2-Phospho-D-glycerate. 2-Phospho-D-glycerate <=> 3-Phospho-D-glycerate (R01518, EC 5.4.2.12). Catalysed by 2,3-bisphosphoglycerate-independent phosphoglycerate mutase: apgM (TGAM_0731).
9. 2-Phospho-D-glycerate <=> Phosphoenolpyruvate. 2-Phospho-D-glycerate <=> Phosphoenolpyruvate + H2O (R00658, EC 4.2.1.11). Catalysed by enolase 1/2/3: eno-1 (TGAM_0077), eno-2 (TGAM_1960).
10. Phosphoenolpyruvate <=> Pyruvate. ATP + Pyruvate <=> ADP + Phosphoenolpyruvate (R00200, EC 2.7.1.40). Catalysed by pyruvate kinase: pyk (TGAM_1550).

Gluconeogenesis, oxaloacetate => fructose-6P (module M00003, complete in this genome)
1. Oxaloacetate <=> Phosphoenolpyruvate. GTP + Oxaloacetate <=> GDP + Phosphoenolpyruvate + CO2 (R00431, EC 4.1.1.32). Catalysed by phosphoenolpyruvate carboxykinase (GTP): pckG (TGAM_1771). Alternatively: ITP + Oxaloacetate <=> IDP + Phosphoenolpyruvate + CO2 (R00726, EC 4.1.1.32). Catalysed by phosphoenolpyruvate carboxykinase (GTP): pckG.
2. Phosphoenolpyruvate <=> 2-Phospho-D-glycerate. Reaction R00658 (eno-1, eno-2), as in step 9 of module M00001.
3. 2-Phospho-D-glycerate <=> 3-Phospho-D-glycerate. Reaction R01518 (apgM), as in step 8 of module M00001.
4. 3-Phospho-D-glycerate <=> 3-Phospho-D-glyceroyl phosphate. Reaction R01512 (pgk), as in step 7 of module M00001.
5. 3-Phospho-D-glyceroyl phosphate <=> D-Glyceraldehyde 3-phosphate. Reaction R01061 (gap), as in step 6 of module M00001. Alternatively: Reaction R01063 (gap), as in step 6 of module M00001.
6. D-Glyceraldehyde 3-phosphate <=> Glycerone phosphate. Reaction R01015 (tpiA), as in step 5 of module M00001.
7. Glycerone phosphate + D-Glyceraldehyde 3-phosphate <=> D-Fructose 1,6-bisphosphate. Reaction R01068 (fbp, fba), as in step 4 of module M00001.
8. D-Fructose 1,6-bisphosphate <=> D-Fructose 6-phosphate. D-Fructose 1,6-bisphosphate + H2O <=> D-Fructose 6-phosphate + Orthophosphate (R00762, EC 3.1.3.11). Catalysed by fructose 1,6-bisphosphate aldolase/phosphatase: fbp.

Pentose bisphosphate pathway (nucleoside degradation), archaea, nucleoside/NMP => 3-PGA/glycerone phosphate (module M00968, complete in this genome)
1. Uridine <=> alpha-D-Ribose 1-phosphate. Uridine + Orthophosphate <=> Uracil + alpha-D-Ribose 1-phosphate (R01876, EC 2.4.2.3). Catalysed by uridine phosphorylase: udp-2 (TGAM_1725).
2. New starting compound: Guanosine <=> alpha-D-Ribose 1-phosphate. Guanosine + Orthophosphate <=> Guanine + alpha-D-Ribose 1-phosphate (R02147, EC 2.4.2.15). Catalysed by guanosine phosphorylase: mtaP-2 (TGAM_1953).
3. alpha-D-Ribose 1-phosphate <=> D-Ribose 1,5-bisphosphate. ADP + alpha-D-Ribose 1-phosphate <=> AMP + D-Ribose 1,5-bisphosphate (R11535, EC 2.7.1.212). Catalysed by alpha-D-ribose-1-phosphate 5-kinase (ADP): rbsK (TGAM_0139).
4. New starting compound: AMP <=> D-Ribose 1,5-bisphosphate. AMP + Orthophosphate <=> Adenine + D-Ribose 1,5-bisphosphate (R10836, EC 2.4.2.57). Catalysed by AMP phosphorylase: TGAM_1786.
5. New starting compound: CMP <=> D-Ribose 1,5-bisphosphate. CMP + Orthophosphate <=> Cytosine + D-Ribose 1,5-bisphosphate (R10837, EC 2.4.2.57). Catalysed by AMP phosphorylase: TGAM_1786.
6. New starting compound: UMP <=> D-Ribose 1,5-bisphosphate. UMP + Orthophosphate <=> Uracil + D-Ribose 1,5-bisphosphate (R10838, EC 2.4.2.57). Catalysed by AMP phosphorylase: TGAM_1786.
7. D-Ribose 1,5-bisphosphate <=> D-Ribulose 1,5-bisphosphate (R10555, EC 5.3.1.29). Catalysed by ribose 1,5-bisphosphate isomerase: TGAM_1633.
8. D-Ribulose 1,5-bisphosphate <=> 3-Phospho-D-glycerate. D-Ribulose 1,5-bisphosphate + Oxygen <=> 3-Phospho-D-glycerate + 2-Phosphoglycolate (R03140, EC 4.1.1.39). Catalysed by ribulose-bisphosphate carboxylase large chain: rbcL (TGAM_1751).
9. From the product of step 7: D-Ribulose 1,5-bisphosphate <=> D-Ribulose 1-phosphate. Reaction R13090. No gene is listed for this step.
10. D-Ribulose 1-phosphate <=> Glycerone phosphate. D-Ribulose 1-phosphate <=> Glycerone phosphate + Glycolaldehyde (R12696, EC 4.1.2.17). Catalysed by L-fuculose-phosphate aldolase: fucA (TGAM_0089).

C5 isoprenoid biosynthesis, mevalonate pathway, archaea (module M00849, complete in this genome)
1. Acetyl-CoA <=> Acetoacetyl-CoA. 2 Acetyl-CoA <=> CoA + Acetoacetyl-CoA (R00238, EC 2.3.1.9). Catalysed by acetyl-CoA C-acetyltransferase: TGAM_0460.
2. Acetoacetyl-CoA + Acetyl-CoA <=> (S)-3-Hydroxy-3-methylglutaryl-CoA. (S)-3-Hydroxy-3-methylglutaryl-CoA + CoA <=> Acetyl-CoA + H2O + Acetoacetyl-CoA (R01978, EC 2.3.3.10). Catalysed by hydroxymethylglutaryl-CoA synthase: TGAM_0461.
3. (S)-3-Hydroxy-3-methylglutaryl-CoA <=> (R)-Mevalonate. (R)-Mevalonate + CoA + 2 NADP+ <=> (S)-3-Hydroxy-3-methylglutaryl-CoA + 2 NADPH + 2 H+ (R02082, EC 1.1.1.34). Catalysed by hydroxymethylglutaryl-CoA reductase (NADPH): hmgA (TGAM_1146).
4. (R)-Mevalonate <=> (R)-5-Phosphomevalonate. ATP + (R)-Mevalonate <=> ADP + (R)-5-Phosphomevalonate (R02245, EC 2.7.1.36). Catalysed by mevalonate kinase: mvk (TGAM_1728).
5. (R)-5-Phosphomevalonate <=> trans-Anhydromevalonate 5-phosphate. (R)-5-Phosphomevalonate <=> trans-Anhydromevalonate 5-phosphate + H2O (R12894, EC 4.2.1.182). Catalysed by phosphomecalonate degydratase small subunit: acnX (TGAM_1119); phosphomecalonate degydratase large subunit: acnX (TGAM_1120).
6. trans-Anhydromevalonate 5-phosphate <=> Isopentenyl phosphate. trans-Anhydromevalonate 5-phosphate <=> Isopentenyl phosphate + CO2 (R12895, EC 4.1.1.126). Catalysed by flavin prenyltransferase: ubiX (TGAM_1109); anhydromevalonate phosphate decarboxylase: ubiD-2 (TGAM_1657).
7. From the product of step 3: (R)-Mevalonate <=> (R)-Mevalonate 3-phosphate. Reaction R10779. No gene is listed for this step.
8. (R)-Mevalonate 3-phosphate <=> (R)-Mevalonate 3,5-bisphosphate. Reaction R10780. No gene is listed for this step.
9. (R)-Mevalonate 3,5-bisphosphate <=> Isopentenyl phosphate. Reaction R10781. No gene is listed for this step.
10. Isopentenyl phosphate <=> Isopentenyl diphosphate. ATP + Isopentenyl phosphate <=> ADP + Isopentenyl diphosphate (R10093, EC 2.7.4.26). Catalysed by isopentenyl phosphate kinase: fomA (TGAM_1729).
11. Isopentenyl diphosphate <=> Dimethylallyl diphosphate (R01123, EC 5.3.3.2). Catalysed by isopentenyl-diphosphate Delta-isomerase: fni (TGAM_1826).

Coenzyme A biosynthesis, archaea, 2-oxoisovalerate => 4-phosphopantoate => CoA (module M00914, complete in this genome)
1. 3-Methyl-2-oxobutanoic acid <=> 2-Dehydropantoate. 5,10-Methylenetetrahydrofolate + 3-Methyl-2-oxobutanoic acid + H2O <=> Tetrahydrofolate + 2-Dehydropantoate (R01226, EC 2.1.2.11). Catalysed by 3-methyl-2-oxobutanoate hydroxymethyltransferase: panB (TGAM_1500).
2. 2-Dehydropantoate <=> (R)-Pantoate. (R)-Pantoate + NADP+ <=> 2-Dehydropantoate + NADPH + H+ (R02472, EC 1.1.1.169). Catalysed by 2-dehydropantoate 2-reductase: panE (TGAM_0322).
3. (R)-Pantoate <=> (R)-4-Phosphopantoate. ATP + (R)-Pantoate <=> ADP + (R)-4-Phosphopantoate (R09378, EC 2.7.1.169). Catalysed by pantoate kinase: TGAM_1716.
4. (R)-4-Phosphopantoate <=> D-4'-Phosphopantothenate. ATP + (R)-4-Phosphopantoate + beta-Alanine <=> AMP + Diphosphate + D-4'-Phosphopantothenate (R09379, EC 6.3.2.36). Catalysed by 4-phosphopantoate---beta-alanine ligase: TGAM_0403.
5. D-4'-Phosphopantothenate <=> (R)-4'-Phosphopantothenoyl-L-cysteine. CTP + D-4'-Phosphopantothenate + L-Cysteine <=> CMP + Diphosphate + (R)-4'-Phosphopantothenoyl-L-cysteine (R04231, EC 6.3.2.5). Catalysed by phosphopantothenoylcysteine decarboxylase / phosphopantothenate---cysteine ligase: coaBC (TGAM_1669).
6. (R)-4'-Phosphopantothenoyl-L-cysteine <=> Pantetheine 4'-phosphate. (R)-4'-Phosphopantothenoyl-L-cysteine <=> Pantetheine 4'-phosphate + CO2 (R03269, EC 4.1.1.36). Catalysed by phosphopantothenoylcysteine decarboxylase / phosphopantothenate---cysteine ligase: coaBC.
7. Pantetheine 4'-phosphate <=> Dephospho-CoA. ATP + Pantetheine 4'-phosphate <=> Diphosphate + Dephospho-CoA (R03035, EC 2.7.7.3). Catalysed by pantetheine-phosphate adenylyltransferase: coaD (TGAM_0273).
8. Dephospho-CoA <=> CoA. GTP + Dephospho-CoA <=> GDP + CoA (R12608, EC 2.7.1.237). Catalysed by GTP-dependent dephospho-CoA kinase: TGAM_0501.

Shikimate pathway, phosphoenolpyruvate + erythrose-4P => chorismate (module M00022, complete in this genome)
1. Phosphoenolpyruvate + D-Erythrose 4-phosphate <=> 2-Dehydro-3-deoxy-D-arabino-heptonate 7-phosphate. Phosphoenolpyruvate + D-Erythrose 4-phosphate + H2O <=> 2-Dehydro-3-deoxy-D-arabino-heptonate 7-phosphate + Orthophosphate (R01826, EC 2.5.1.54). Catalysed by 3-deoxy-7-phosphoheptulonate synthase: aroF (TGAM_1598).
2. 2-Dehydro-3-deoxy-D-arabino-heptonate 7-phosphate <=> 3-Dehydroquinate. 2-Dehydro-3-deoxy-D-arabino-heptonate 7-phosphate <=> 3-Dehydroquinate + Orthophosphate (R03083, EC 4.2.3.4). Catalysed by 3-dehydroquinate synthase: aroB (TGAM_1597).
3. 3-Dehydroquinate <=> 3-Dehydroshikimate. 3-Dehydroquinate <=> 3-Dehydroshikimate + H2O (R03084, EC 4.2.1.10). Catalysed by 3-dehydroquinate dehydratase I: aroD (TGAM_1596).
4. 3-Dehydroshikimate <=> Shikimate. Shikimate + NADP+ <=> 3-Dehydroshikimate + NADPH + H+ (R02413, EC 1.1.1.25). Catalysed by shikimate dehydrogenase: aroE (TGAM_1595).
5. Shikimate <=> Shikimate 3-phosphate. ATP + Shikimate <=> ADP + Shikimate 3-phosphate (R02412, EC 2.7.1.71). Catalysed by shikimate kinase: aroK (TGAM_1594).
6. Shikimate 3-phosphate <=> 5-O-(1-Carboxyvinyl)-3-phosphoshikimate. Phosphoenolpyruvate + Shikimate 3-phosphate <=> Orthophosphate + 5-O-(1-Carboxyvinyl)-3-phosphoshikimate (R03460, EC 2.5.1.19). Catalysed by 3-phosphoshikimate 1-carboxyvinyltransferase: aroA (TGAM_1593).
7. 5-O-(1-Carboxyvinyl)-3-phosphoshikimate <=> Chorismate. 5-O-(1-Carboxyvinyl)-3-phosphoshikimate <=> Chorismate + Orthophosphate (R01714, EC 4.2.3.5). Catalysed by chorismate synthase: aroC (TGAM_1592).

Threonine biosynthesis, aspartate => homoserine => threonine (module M00018, complete in this genome)
1. L-Aspartate <=> 4-Phospho-L-aspartate. ATP + L-Aspartate <=> ADP + 4-Phospho-L-aspartate (R00480, EC 2.7.2.4). Catalysed by aspartate kinase: lysC (TGAM_1807).
2. 4-Phospho-L-aspartate <=> L-Aspartate 4-semialdehyde. L-Aspartate 4-semialdehyde + Orthophosphate + NADP+ <=> 4-Phospho-L-aspartate + NADPH + H+ (R02291, EC 1.2.1.11). Catalysed by aspartate-semialdehyde dehydrogenase: asd (TGAM_1810).
3. L-Aspartate 4-semialdehyde <=> L-Homoserine. L-Homoserine + NAD+ <=> L-Aspartate 4-semialdehyde + NADH + H+ (R01773, EC 1.1.1.3). Catalysed by homoserine dehydrogenase: hom (TGAM_2031). Alternatively: L-Homoserine + NADP+ <=> L-Aspartate 4-semialdehyde + NADPH + H+ (R01775, EC 1.1.1.3). Catalysed by homoserine dehydrogenase: hom.
4. L-Homoserine <=> O-Phospho-L-homoserine. ATP + L-Homoserine <=> ADP + O-Phospho-L-homoserine (R01771, EC 2.7.1.39). Catalysed by homoserine kinase: thrB (TGAM_1808).
5. O-Phospho-L-homoserine <=> L-Threonine. O-Phospho-L-homoserine + H2O <=> L-Threonine + Orthophosphate (R01466, EC 4.2.3.1). Catalysed by threonine synthase: thrC-1 (TGAM_1809), thrC-2 (TGAM_2077).

Pyrimidine ribonucleotide biosynthesis, UMP => UDP/UTP,CDP/CTP (module M00052, complete in this genome)
1. UMP <=> UDP. ATP + UMP <=> ADP + UDP (R00158, EC 2.7.4.22). Catalysed by uridylate kinase: pyrH (TGAM_0361).
2. UDP <=> UTP. ATP + UDP <=> ADP + UTP (R00156, EC 2.7.4.6). Catalysed by nucleoside-diphosphate kinase: ndk (TGAM_1873).
3. UTP <=> CTP. ATP + UTP + Ammonia <=> ADP + Orthophosphate + CTP (R00571, EC 6.3.4.2). Catalysed by CTP synthase: pyrG (TGAM_1661). Alternatively: ATP + UTP + L-Glutamine + H2O <=> ADP + Orthophosphate + CTP + L-Glutamate (R00573, EC 6.3.4.2). Catalysed by CTP synthase: pyrG.
4. CTP <=> CDP. ATP + CDP <=> ADP + CTP (R00570, EC 2.7.4.6). Catalysed by nucleoside-diphosphate kinase: ndk.

Molybdenum cofactor biosynthesis, GTP => molybdenum cofactor (module M00880, complete in this genome)
1. GTP <=> (8S)-3',8-Cyclo-7,8-dihydroguanosine 5'-triphosphate. GTP + S-Adenosyl-L-methionine + Reduced acceptor <=> (8S)-3',8-Cyclo-7,8-dihydroguanosine 5'-triphosphate + 5'-Deoxyadenosine + L-Methionine + Acceptor (R09394, EC 4.1.99.22). Catalysed by GTP 3',8-cyclase: moaA (TGAM_2068).
2. (8S)-3',8-Cyclo-7,8-dihydroguanosine 5'-triphosphate <=> Precursor Z. (8S)-3',8-Cyclo-7,8-dihydroguanosine 5'-triphosphate + H2O <=> Precursor Z + Diphosphate (R11372, EC 4.6.1.17). Catalysed by cyclic pyranopterin monophosphate synthase: moaC (TGAM_1031).
3. Precursor Z <=> Molybdopterin. Precursor Z + 2 Thiocarboxy-[sulfur-carrier protein] <=> Molybdopterin + 2 Sulfur-carrier protein (R09395, EC 2.8.1.12). Catalysed by molybdopterin synthase catalytic subunit: moaE (TGAM_0172).
4. Molybdopterin <=> Adenylated molybdopterin. ATP + Molybdopterin <=> Diphosphate + Adenylated molybdopterin (R09726, EC 2.7.7.75). Catalysed by molybdopterin adenylyltransferase: moaB (TGAM_1440).
5. Adenylated molybdopterin <=> Molybdoenzyme molybdenum cofactor. Adenylated molybdopterin + Molybdate <=> Molybdoenzyme molybdenum cofactor + AMP + H2O (R09735, EC 2.10.1.1). Catalysed by molybdopterin molybdotransferase: moeA-1 (TGAM_1439), moeA-2 (TGAM_1944).

Thiamine biosynthesis, archaea, AIR (+ NAD+) => TMP/TPP (module M00896, complete in this genome)
1. Glycine + NAD+ <=> ADP-5-ethyl-4-methylthiazole-2-carboxylate. NAD+ + Glycine + Hydrogen sulfide <=> Nicotinamide + ADP-5-ethyl-4-methylthiazole-2-carboxylate + 3 H2O (R12026, EC 2.4.2.59). Catalysed by sulfide-dependent adenosine diphosphate thiazole synthase: TGAM_1270.
2. ADP-5-ethyl-4-methylthiazole-2-carboxylate <=> 2-(2-Carboxy-4-methylthiazol-5-yl)ethyl phosphate. Reaction R10711. No gene is listed for this step.
3. New starting compound: Aminoimidazole ribotide <=> 4-Amino-2-methyl-5-(phosphooxymethyl)pyrimidine. Aminoimidazole ribotide + S-Adenosyl-L-methionine <=> 4-Amino-2-methyl-5-(phosphooxymethyl)pyrimidine + 5'-Deoxyadenosine + L-Methionine + Formate + CO (R03472, EC 4.1.99.17). Catalysed by phosphomethylpyrimidine synthase: thiC (TGAM_1269).
4. 4-Amino-2-methyl-5-(phosphooxymethyl)pyrimidine <=> 4-Amino-5-hydroxymethyl-2-methylpyrimidine diphosphate. ATP + 4-Amino-2-methyl-5-(phosphooxymethyl)pyrimidine <=> ADP + 4-Amino-5-hydroxymethyl-2-methylpyrimidine diphosphate (R04509, EC 2.7.4.7). Catalysed by hydroxymethylpyrimidine kinase / phosphomethylpyrimidine kinase / thiamine-phosphate diphosphorylase: thiD (TGAM_1271).
5. 4-Amino-5-hydroxymethyl-2-methylpyrimidine diphosphate + 2-(2-Carboxy-4-methylthiazol-5-yl)ethyl phosphate <=> Thiamin monophosphate. 4-Amino-5-hydroxymethyl-2-methylpyrimidine diphosphate + 2-(2-Carboxy-4-methylthiazol-5-yl)ethyl phosphate <=> Thiamin monophosphate + Diphosphate + CO2 (R10712, EC 2.5.1.3). Catalysed by hydroxymethylpyrimidine kinase / phosphomethylpyrimidine kinase / thiamine-phosphate diphosphorylase: thiD.
6. Thiamin monophosphate <=> Thiamin diphosphate. ATP + Thiamin monophosphate <=> ADP + Thiamin diphosphate (R00617, EC 2.7.4.16). Catalysed by thiamine-monophosphate kinase: thiL (TGAM_0436).

Adenine ribonucleotide biosynthesis, IMP => ADP,ATP (module M00049, complete in this genome)
1. IMP <=> N6-(1,2-Dicarboxyethyl)-AMP. GTP + IMP + L-Aspartate <=> GDP + Orthophosphate + N6-(1,2-Dicarboxyethyl)-AMP (R01135, EC 6.3.4.4). Catalysed by adenylosuccinate synthase: purA (TGAM_0952).
2. N6-(1,2-Dicarboxyethyl)-AMP <=> AMP. N6-(1,2-Dicarboxyethyl)-AMP <=> Fumarate + AMP (R01083, EC 4.3.2.2). Catalysed by adenylosuccinate lyase: purB (TGAM_1551).
3. AMP <=> ADP. ATP + AMP <=> 2 ADP (R00127, EC 2.7.4.3). Catalysed by adenylate kinase: adk (TGAM_0940), TGAM_1825, adkA (TGAM_1978); adenylate kinase: TGAM_1188.
4. ADP <=> ATP. ATP + NDP <=> ADP + Nucleoside triphosphate (R00331, EC 2.7.4.6). Catalysed by nucleoside-diphosphate kinase: ndk.

Polyamine biosynthesis, arginine => agmatine => putrescine => spermidine (module M00133, complete in this genome)
1. L-Arginine <=> Agmatine. L-Arginine <=> Agmatine + CO2 (R00566, EC 4.1.1.19). Catalysed by arginine decarboxylase: pdaD (TGAM_0581).
2. Agmatine <=> Putrescine. Agmatine + H2O <=> Putrescine + Urea (R01157, EC 3.5.3.11). Catalysed by agmatinase: speB (TGAM_0431), TGAM_1675.
3. New starting compound: S-Adenosyl-L-methionine <=> S-Adenosylmethioninamine. S-Adenosyl-L-methionine + H+ <=> S-Adenosylmethioninamine + CO2 (R00178, EC 4.1.1.50). Catalysed by S-adenosylmethionine decarboxylase: speH (TGAM_0282).
4. S-Adenosylmethioninamine + Putrescine <=> Spermidine. S-Adenosylmethioninamine + Putrescine <=> 5'-Methylthioadenosine + Spermidine (R01920, EC 2.5.1.16). Catalysed by spermidine synthase: speE (TGAM_0583).

Glycogen biosynthesis, glucose-1P => glycogen/starch (module M00854, complete in this genome)
1. D-Glucose 1-phosphate <=> UDP-glucose. UTP + D-Glucose 1-phosphate <=> Diphosphate + UDP-glucose (R00289, EC 2.7.7.9). Catalysed by UTP--glucose-1-phosphate uridylyltransferase: galU (TGAM_2147).
2. UDP-glucose <=> Amylose. UDP-glucose + Amylose <=> UDP + Amylose (R00292, EC 2.4.1.242). Catalysed by glycogen synthase: glgA (TGAM_0597).
3. From the substrate of step 1: D-Glucose 1-phosphate <=> ADP-glucose. Reaction R00948. No gene is listed for this step.
4. ADP-glucose <=> Amylose. ADP-glucose + Amylose <=> ADP + Amylose (R02421, EC 2.4.1.242). Catalysed by glycogen synthase: glgA.
5. Amylose <=> Starch (R02110, EC 2.4.1.18). Catalysed by 1,4-alpha-glucan branching enzyme: TGAM_1711.

UDP-GlcNAc biosynthesis, prokaryotes, Fru-6P => UDP-GlcNAc (module M00909, complete in this genome)
1. D-Fructose 6-phosphate <=> D-Glucosamine 6-phosphate. L-Glutamine + D-Fructose 6-phosphate <=> L-Glutamate + D-Glucosamine 6-phosphate (R00768, EC 2.6.1.16). Catalysed by glutamine---fructose-6-phosphate transaminase (isomerizing): glmS-1 (TGAM_0386), glmS-2 (TGAM_0936).
2. D-Glucosamine 6-phosphate <=> alpha-D-Glucosamine 1-phosphate. alpha-D-Glucosamine 1-phosphate <=> D-Glucosamine 6-phosphate (R02060, EC 5.4.2.10). Catalysed by phosphoglucosamine mutase: TGAM_2095.
3. alpha-D-Glucosamine 1-phosphate <=> N-Acetyl-alpha-D-glucosamine 1-phosphate. Acetyl-CoA + alpha-D-Glucosamine 1-phosphate <=> CoA + N-Acetyl-alpha-D-glucosamine 1-phosphate (R05332, EC 2.3.1.157). Catalysed by UDP-N-acetylglucosamine diphosphorylase / glucose-1-phosphate thymidylyltransferase / UDP-N-acetylgalactosamine diphosphorylase / glucosamine-1-phosphate N-acetyltransferase / galactosamine-1-phosphate N-acetyltransferase: TGAM_0642.
4. N-Acetyl-alpha-D-glucosamine 1-phosphate <=> UDP-N-acetyl-alpha-D-glucosamine. UTP + N-Acetyl-alpha-D-glucosamine 1-phosphate <=> Diphosphate + UDP-N-acetyl-alpha-D-glucosamine (R00416, EC 2.7.7.23). Catalysed by UDP-N-acetylglucosamine diphosphorylase / glucose-1-phosphate thymidylyltransferase / UDP-N-acetylgalactosamine diphosphorylase / glucosamine-1-phosphate N-acetyltransferase / galactosamine-1-phosphate N-acetyltransferase: TGAM_0642.

Serine biosynthesis, glycerate-3P => serine (module M00020, complete in this genome)
1. 3-Phospho-D-glycerate <=> 3-Phosphonooxypyruvate. 3-Phospho-D-glycerate + NAD+ <=> 3-Phosphonooxypyruvate + NADH + H+ (R01513, EC 1.1.1.95). Catalysed by D-3-phosphoglycerate dehydrogenase / 2-oxoglutarate reductase: serA (TGAM_0320).
2. 3-Phosphonooxypyruvate <=> O-Phospho-L-serine. O-Phospho-L-serine + 2-Oxoglutarate <=> 3-Phosphonooxypyruvate + L-Glutamate (R04173, EC 2.6.1.52). Catalysed by phosphoserine transaminase: sgaA (TGAM_2012).
3. O-Phospho-L-serine <=> L-Serine. O-Phospho-L-serine + H2O <=> L-Serine + Orthophosphate (R00582, EC 3.1.3.3). Catalysed by phosphoserine phosphatase: serB (TGAM_0997).

C10-C20 isoprenoid biosynthesis, bacteria (module M00364, complete in this genome)
1. Dimethylallyl diphosphate + Isopentenyl diphosphate <=> Geranyl diphosphate. Dimethylallyl diphosphate + Isopentenyl diphosphate <=> Diphosphate + Geranyl diphosphate (R01658, EC 2.5.1.1). Catalysed by geranylgeranyl diphosphate synthase, type I: idsA (TGAM_1828).
2. Geranyl diphosphate + Isopentenyl diphosphate <=> trans,trans-Farnesyl diphosphate. Geranyl diphosphate + Isopentenyl diphosphate <=> Diphosphate + trans,trans-Farnesyl diphosphate (R02003, EC 2.5.1.10). Catalysed by geranylgeranyl diphosphate synthase, type I: idsA.
3. trans,trans-Farnesyl diphosphate + Isopentenyl diphosphate <=> Geranylgeranyl diphosphate. trans,trans-Farnesyl diphosphate + Isopentenyl diphosphate <=> Diphosphate + Geranylgeranyl diphosphate (R02061, EC 2.5.1.29). Catalysed by geranylgeranyl diphosphate synthase, type I: idsA.

Pentose phosphate pathway, archaea, fructose-6P => ribose-5P (module M00580, complete in this genome)
1. D-Fructose 6-phosphate <=> D-arabino-Hex-3-ulose 6-phosphate. D-arabino-Hex-3-ulose 6-phosphate <=> D-Fructose 6-phosphate (R05339, EC 5.3.1.27). Catalysed by 3-hexulose-6-phosphate synthase / 6-phospho-3-hexuloisomerase: hps (TGAM_1891).
2. D-arabino-Hex-3-ulose 6-phosphate <=> D-Ribulose 5-phosphate. D-Ribulose 5-phosphate + Formaldehyde <=> D-arabino-Hex-3-ulose 6-phosphate (R05338, EC 4.1.2.43). Catalysed by 3-hexulose-6-phosphate synthase / 6-phospho-3-hexuloisomerase: hps.
3. D-Ribulose 5-phosphate <=> D-Ribose 5-phosphate. D-Ribose 5-phosphate <=> D-Ribulose 5-phosphate (R01056, EC 5.3.1.6). Catalysed by ribose 5-phosphate isomerase A: rpiA (TGAM_1781).

GDP-Man biosynthesis, Fru-6P => GDP-Man (module M01000, complete in this genome)
1. D-Fructose 6-phosphate <=> D-Mannose 6-phosphate. D-Mannose 6-phosphate <=> D-Fructose 6-phosphate (R00772, EC 5.3.1.8). Catalysed by mannose-1-phosphate guanylyltransferase / mannose-6-phosphate isomerase: manA (TGAM_0815).
2. D-Mannose 6-phosphate <=> D-Mannose 1-phosphate (R01818, EC 5.4.2.8). Catalysed by phosphomannomutase / phosphoglucomutase: pgm (TGAM_0813).
3. D-Mannose 1-phosphate <=> GDP-mannose. GTP + D-Mannose 1-phosphate <=> Diphosphate + GDP-mannose (R00885, EC 2.7.7.13). Catalysed by mannose-1-phosphate guanylyltransferase: TGAM_1107; mannose-1-phosphate guanylyltransferase / mannose-6-phosphate isomerase: manA.

Reductive pentose phosphate cycle (Calvin cycle) (module M00165, partly present)
1. CO2 + D-Ribulose 1,5-bisphosphate <=> 3-Phospho-D-glycerate. D-Ribulose 1,5-bisphosphate + CO2 + H2O <=> 2 3-Phospho-D-glycerate (R00024, EC 4.1.1.39). Catalysed by ribulose-bisphosphate carboxylase large chain: rbcL.
2. 3-Phospho-D-glycerate <=> 3-Phospho-D-glyceroyl phosphate. Reaction R01512 (pgk), as in step 7 of module M00001.
3. 3-Phospho-D-glyceroyl phosphate <=> D-Glyceraldehyde 3-phosphate. Reaction R01061 (gap), as in step 6 of module M00001. Alternatively: Reaction R01063 (gap), as in step 6 of module M00001.
4. D-Glyceraldehyde 3-phosphate <=> Glycerone phosphate. Reaction R01015 (tpiA), as in step 5 of module M00001.
5. D-Glyceraldehyde 3-phosphate + Glycerone phosphate <=> D-Fructose 1,6-bisphosphate. Reaction R01068 (fbp, fba), as in step 4 of module M00001.
6. D-Fructose 1,6-bisphosphate <=> D-Fructose 6-phosphate. Reaction R00762 (fbp), as in step 8 of module M00003.
7. D-Fructose 6-phosphate + D-Glyceraldehyde 3-phosphate <=> D-Erythrose 4-phosphate + D-Xylulose 5-phosphate (R01067, EC 2.2.1.1). Catalysed by transketolase: tk-1 (TGAM_1599), tk-2 (TGAM_1600).
8. D-Erythrose 4-phosphate + Glycerone phosphate <=> Sedoheptulose 1,7-bisphosphate. Sedoheptulose 1,7-bisphosphate <=> Glycerone phosphate + D-Erythrose 4-phosphate (R01829, EC 4.1.2.13). Catalysed by fructose-bisphosphate aldolase, class I: fba.
9. From the product of step 7: D-Erythrose 4-phosphate + D-Fructose 6-phosphate <=> Sedoheptulose 7-phosphate + D-Glyceraldehyde 3-phosphate. Reaction R08575. No gene is listed for this step.
10. From the product of step 8: Sedoheptulose 1,7-bisphosphate <=> Sedoheptulose 7-phosphate. Reaction R01845. No gene is listed for this step.
11. Sedoheptulose 7-phosphate + D-Glyceraldehyde 3-phosphate <=> D-Ribose 5-phosphate + D-Xylulose 5-phosphate (R01641, EC 2.2.1.1). Catalysed by transketolase: tk-1, tk-2.
12. D-Ribose 5-phosphate <=> D-Ribulose 5-phosphate. Reaction R01056 (rpiA), as in step 3 of module M00580.
13. From the product of step 11: D-Xylulose 5-phosphate <=> D-Ribulose 5-phosphate. Reaction R01529. No gene is listed for this step.
14. D-Ribulose 5-phosphate <=> D-Ribulose 1,5-bisphosphate. Reaction R01523. No gene is listed for this step.

De novo purine biosynthesis, PRPP + glutamine => IMP (module M00048, partly present)
1. 5-Phospho-alpha-D-ribose 1-diphosphate + L-Glutamine <=> 5-Phosphoribosylamine. 5-Phosphoribosylamine + Diphosphate + L-Glutamate <=> L-Glutamine + 5-Phospho-alpha-D-ribose 1-diphosphate + H2O (R01072, EC 2.4.2.14). Catalysed by amidophosphoribosyltransferase: purF (TGAM_0634).
2. 5-Phosphoribosylamine <=> 5'-Phosphoribosylglycinamide. ATP + 5-Phosphoribosylamine + Glycine <=> ADP + Orthophosphate + 5'-Phosphoribosylglycinamide (R04144, EC 6.3.4.13). Catalysed by phosphoribosylamine---glycine ligase: purD (TGAM_0750).
3. 5'-Phosphoribosylglycinamide <=> 5'-Phosphoribosyl-N-formylglycinamide. Formate + ATP + 5'-Phosphoribosylglycinamide <=> ADP + Orthophosphate + 5'-Phosphoribosyl-N-formylglycinamide (R06974, EC 6.3.1.21). Catalysed by phosphoribosylglycinamide formyltransferase 2: purT (TGAM_0638).
4. 5'-Phosphoribosyl-N-formylglycinamide <=> 2-(Formamido)-N1-(5'-phosphoribosyl)acetamidine. ATP + 5'-Phosphoribosyl-N-formylglycinamide + L-Glutamine + H2O <=> ADP + Orthophosphate + 2-(Formamido)-N1-(5'-phosphoribosyl)acetamidine + L-Glutamate (R04463, EC 6.3.5.3). Catalysed by phosphoribosylformylglycinamidine synthase subunit PurS: purS (TGAM_0754); phosphoribosylformylglycinamidine synthase subunit PurQ / glutaminase: purQ (TGAM_0755); phosphoribosylformylglycinamidine synthase subunit PurL: purL (TGAM_0756).
5. 2-(Formamido)-N1-(5'-phosphoribosyl)acetamidine <=> Aminoimidazole ribotide. ATP + 2-(Formamido)-N1-(5'-phosphoribosyl)acetamidine <=> ADP + Orthophosphate + Aminoimidazole ribotide (R04208, EC 6.3.3.1). Catalysed by phosphoribosylformylglycinamidine cyclo-ligase: purM (TGAM_0637).
6. Aminoimidazole ribotide <=> 5-Carboxyamino-1-(5-phospho-D-ribosyl)imidazole. Reaction R07404. No gene is listed for this step.
7. 5-Carboxyamino-1-(5-phospho-D-ribosyl)imidazole <=> 1-(5-Phospho-D-ribosyl)-5-amino-4-imidazolecarboxylate (R07405, EC 5.4.99.18). Catalysed by 5-(carboxyamino)imidazole ribonucleotide mutase: purE (TGAM_0747).
8. 1-(5-Phospho-D-ribosyl)-5-amino-4-imidazolecarboxylate <=> 1-(5'-Phosphoribosyl)-5-amino-4-(N-succinocarboxamide)-imidazole. ATP + 1-(5-Phospho-D-ribosyl)-5-amino-4-imidazolecarboxylate + L-Aspartate <=> ADP + Orthophosphate + 1-(5'-Phosphoribosyl)-5-amino-4-(N-succinocarboxamide)-imidazole (R04591, EC 6.3.2.6). Catalysed by phosphoribosylaminoimidazole-succinocarboxamide synthase: purC-1 (TGAM_0635), purC-2 (TGAM_1268).
9. 1-(5'-Phosphoribosyl)-5-amino-4-(N-succinocarboxamide)-imidazole <=> 1-(5'-Phosphoribosyl)-5-amino-4-imidazolecarboxamide. 1-(5'-Phosphoribosyl)-5-amino-4-(N-succinocarboxamide)-imidazole <=> Fumarate + 1-(5'-Phosphoribosyl)-5-amino-4-imidazolecarboxamide (R04559, EC 4.3.2.2). Catalysed by adenylosuccinate lyase: purB.
10. 1-(5'-Phosphoribosyl)-5-amino-4-imidazolecarboxamide <=> 1-(5'-Phosphoribosyl)-5-formamido-4-imidazolecarboxamide. Formate + ATP + 1-(5'-Phosphoribosyl)-5-amino-4-imidazolecarboxamide <=> ADP + Orthophosphate + 1-(5'-Phosphoribosyl)-5-formamido-4-imidazolecarboxamide (R06975, EC 6.3.4.23). Catalysed by 5-formaminoimidazole-4-carboxamide-1-(beta)-D-ribofuranosyl 5'-monophosphate synthetase: purP (TGAM_0751).
11. 1-(5'-Phosphoribosyl)-5-formamido-4-imidazolecarboxamide <=> IMP. IMP + H2O <=> 1-(5'-Phosphoribosyl)-5-formamido-4-imidazolecarboxamide (R01127, EC 3.5.4.10). Catalysed by IMP cyclohydrolase: purO (TGAM_1265).

Histidine biosynthesis, PRPP => histidine (module M00026, partly present)
1. 5-Phospho-alpha-D-ribose 1-diphosphate <=> 1-(5-Phospho-D-ribosyl)-ATP. 1-(5-Phospho-D-ribosyl)-ATP + Diphosphate <=> ATP + 5-Phospho-alpha-D-ribose 1-diphosphate (R01071, EC 2.4.2.17). Catalysed by ATP phosphoribosyltransferase: hisG (TGAM_1607); ATP phosphoribosyltransferase regulatory subunit: hisZ (TGAM_1606).
2. 1-(5-Phospho-D-ribosyl)-ATP <=> Phosphoribosyl-AMP. 1-(5-Phospho-D-ribosyl)-ATP + H2O <=> Phosphoribosyl-AMP + Diphosphate (R04035, EC 3.6.1.31). Catalysed by phosphoribosyl-AMP cyclohydrolase / phosphoribosyl-ATP pyrophosphohydrolase: hisI (TGAM_1613).
3. Phosphoribosyl-AMP <=> 5-(5-Phospho-D-ribosylaminoformimino)-1-(5-phosphoribosyl)-imidazole-4-carboxamide. Phosphoribosyl-AMP + H2O <=> 5-(5-Phospho-D-ribosylaminoformimino)-1-(5-phosphoribosyl)-imidazole-4-carboxamide (R04037, EC 3.5.4.19). Catalysed by phosphoribosyl-AMP cyclohydrolase / phosphoribosyl-ATP pyrophosphohydrolase: hisI.
4. 5-(5-Phospho-D-ribosylaminoformimino)-1-(5-phosphoribosyl)-imidazole-4-carboxamide <=> N-(5'-Phospho-D-1'-ribulosylformimino)-5-amino-1-(5''-phospho-D-ribosyl)-4-imidazolecarboxamide (R04640, EC 5.3.1.16). Catalysed by phosphoribosylformimino-5-aminoimidazole carboxamide ribotide isomerase: hisA (TGAM_1611).
5. N-(5'-Phospho-D-1'-ribulosylformimino)-5-amino-1-(5''-phospho-D-ribosyl)-4-imidazolecarboxamide <=> D-erythro-1-(Imidazol-4-yl)glycerol 3-phosphate. N-(5'-Phospho-D-1'-ribulosylformimino)-5-amino-1-(5''-phospho-D-ribosyl)-4-imidazolecarboxamide + L-Glutamine <=> D-erythro-1-(Imidazol-4-yl)glycerol 3-phosphate + 1-(5'-Phosphoribosyl)-5-amino-4-imidazolecarboxamide + L-Glutamate (R04558, EC 4.3.2.10). Catalysed by imidazole glycerol-phosphate synthase subunit HisF: hisF (TGAM_1612); imidazole glycerol-phosphate synthase subunit HisH: hisH (TGAM_1610).
6. D-erythro-1-(Imidazol-4-yl)glycerol 3-phosphate <=> 3-(Imidazol-4-yl)-2-oxopropyl phosphate. D-erythro-1-(Imidazol-4-yl)glycerol 3-phosphate <=> 3-(Imidazol-4-yl)-2-oxopropyl phosphate + H2O (R03457, EC 4.2.1.19). Catalysed by imidazoleglycerol-phosphate dehydratase: hisB (TGAM_1609).
7. 3-(Imidazol-4-yl)-2-oxopropyl phosphate <=> L-Histidinol phosphate. L-Histidinol phosphate + 2-Oxoglutarate <=> 3-(Imidazol-4-yl)-2-oxopropyl phosphate + L-Glutamate (R03243, EC 2.6.1.9). Catalysed by histidinol-phosphate aminotransferase: hisC-1 (TGAM_0545), hisC-2 (TGAM_1614).
8. L-Histidinol phosphate <=> L-Histidinol. Reaction R03013. No gene is listed for this step.
9. L-Histidinol <=> L-Histidinal. L-Histidinol + NAD+ <=> L-Histidinal + NADH + H+ (R03012, EC 1.1.1.23). Catalysed by histidinol dehydrogenase: hisD (TGAM_1608).
10. L-Histidinal <=> L-Histidine. L-Histidinal + H2O + NAD+ <=> L-Histidine + NADH + H+ (R01163, EC 1.1.1.23). Catalysed by histidinol dehydrogenase: hisD.

Deoxyribonucleotide biosynthesis, ADP/GDP/CDP/UDP => dATP/dGTP/dCTP/dUTP (module M00053, partly present)
1. ADP <=> dADP. dADP + Thioredoxin disulfide + H2O <=> Thioredoxin + ADP (R02017, EC 1.17.4.1). Catalysed by ribonucleoside-diphosphate reductase alpha chain: nrdA (TGAM_0422).
2. dADP <=> dATP. ATP + dADP <=> ADP + dATP (R01137, EC 2.7.4.6). Catalysed by nucleoside-diphosphate kinase: ndk.
3. New starting compound: GDP <=> dGDP. dGDP + Thioredoxin disulfide + H2O <=> GDP + Thioredoxin (R02019, EC 1.17.4.1). Catalysed by ribonucleoside-diphosphate reductase alpha chain: nrdA.
4. dGDP <=> dGTP. ATP + dGDP <=> ADP + dGTP (R01857, EC 2.7.4.6). Catalysed by nucleoside-diphosphate kinase: ndk.
